One subsystem of SRR9206234.asm1 (Gibbons-Lab/2021_microbiome_course_data), a genome-scale metabolic model of an organism or community that the file does not name: 7 reactions and 6 genes.
The model file names no subsystems; reactions are grouped by the subsystem or pathway that their identifiers have in BiGG, VMH, KEGG or MetaCyc, so a group may be only a fragment of its pathway.

- ATP + CoA + Hexadecanoate (n-C16:0) → AMP + Palmitoyl-CoA (n-C16:0CoA) + Diphosphate in the cytosol. Fatty acid  CoA ligase  hexadecanoate (EC 6.2.1.3), encoded by k141_34_15 or k141_35_129 or k141_46_60 or k141_7_39 or k141_82_119 or k141_85_28. Rhea 30751, 30752; KEGG R01280; MetaNetX MNXR99153.
- ATP + CoA + Hexadecenoate (n-C16:1) → AMP + Hexadecenoyl-CoA (n-C16:1CoA) + Diphosphate in the cytosol. Fatty acid  CoA ligase  hexadecenoate, encoded by k141_34_15 or k141_35_129 or k141_46_60 or k141_7_39 or k141_82_119 or k141_85_28. MetaNetX MNXR99156.
- ATP + CoA + Octadecanoate (n-C18:0) → AMP + Diphosphate + Stearoyl-CoA (n-C18:0CoA) in the cytosol. Fatty acid  CoA ligase  octadecanoate (EC 6.2.1.3), encoded by k141_34_15 or k141_46_60 or k141_7_39 or k141_82_119 or k141_85_28. Rhea 33615, 33616; MetaNetX MNXR99164.
- ATP + CoA + Octadecenoate (n-C18:1) → AMP + Octadecenoyl-CoA (n-C18:1CoA) + Diphosphate in the cytosol. Fatty acid  CoA ligase  octadecenoate, encoded by k141_34_15 or k141_35_129 or k141_46_60 or k141_7_39 or k141_82_119 or k141_85_28. MetaNetX MNXR99168.
- ATP + CoA + Vaccenic acid → AMP + Diphosphate + Vaccenyl coenzyme A in the cytosol. Fatty-acid--CoA ligase, encoded by k141_34_15 or k141_7_39 or k141_82_119. MetaNetX MNXR99170.
- ATP + CoA + Linoleic acid (all cis C18:2) n-6 → AMP + Linoleic coenzyme A + Diphosphate in the cytosol. Linoleic acid:CoA ligase (AMP-forming) (EC 6.2.1.3), encoded by k141_34_15 or k141_46_60 or k141_7_39 or k141_82_119 or k141_85_28. Rhea 33651, 33652; MetaNetX MNXR99175.
- ATP + CoA + Octanoate (n-C8:0) → AMP + Octanoyl-CoA (n-C8:0CoA) + Diphosphate in the cytosol. Fatty-acid--CoA ligase (octanoate) (EC 6.2.1.3), encoded by k141_34_15 or k141_46_60 or k141_7_39 or k141_82_119 or k141_85_28. Rhea 33631, 33632; MetaNetX MNXR99205.

Genes: k141_34_15, k141_35_129, k141_46_60, k141_7_39, k141_82_119, k141_85_28

Subsystem: Fatty acid activation